Reactions with no subsystem in Rubrobacter radiotolerans (part 2 of 2)
Subsystem of KBase model GCF_000661895.1, a genome-scale metabolic model of Rubrobacter radiotolerans. It holds 200 reactions and 185 genes.

reaction | equation | compartment | EC | gene rule | PMID
8-methyl-3-hydroxy-decanoyl-ACP hydro-lyase | 8-methyl-3-hydroxy-decanoyl-ACP → H2O + 8-methyl-trans-dec-2-enoyl-ACP | cytosol | 4.2.1.0 | - | -
8-methyl-trans-dec-2-enoyl-ACP:NAD+ oxidoreductase (A-specific) | NADH + H+ + 8-methyl-trans-dec-2-enoyl-ACP → NAD + 8-methyl-decanoyl-ACP | cytosol | 1.3.1.0 | RRADSPS_RS03680 | -
8-methyl-decanoyl-ACP:malonyl-[acyl-carrier-protein] C-acyltransferase (decarboxylating) | Malonyl-acyl-carrierprotein- + 8-methyl-decanoyl-ACP → CO2 + ACP + 10-methyl-3-oxo-dodecanoyl-ACP | cytosol | 2.3.1.0 | RRADSPS_RS05185 and RRADSPS_RS06975 and RRADSPS_RS06950 | -
10-methyl-3-oxo-dodecanoyl-ACP:NADP+ oxidoreductase | NADPH + H+ + 10-methyl-3-oxo-dodecanoyl-ACP ⇌ NADP + 10-methyl-3-hydroxy-dodecanoyl-ACP | cytosol | 1.1.1.0 | RRADSPS_RS14240 and RRADSPS_RS03095 and RRADSPS_RS02325 and RRADSPS_RS13305 and RRADSPS_RS08575 and RRADSPS_RS04640 and RRADSPS_RS08570 and RRADSPS_RS06965 and RRADSPS_RS14965 and RRADSPS_RS05755 and RRADSPS_RS02960 and RRADSPS_RS11305 | -
10-methyl-3-hydroxy-dodecanoyl-ACP hydro-lyase | 10-methyl-3-hydroxy-dodecanoyl-ACP → H2O + 10-methyl-trans-dodec-2-enoyl-ACP | cytosol | 4.2.1.0 | - | -
10-methyl-trans-dodec-2-enoyl-ACP:NAD+ oxidoreductase (A-specific) | NADH + H+ + 10-methyl-trans-dodec-2-enoyl-ACP → NAD + 10-methyl-dodecanoyl-ACP | cytosol | 1.3.1.0 | RRADSPS_RS03680 | -
10-methyl-dodecanoyl-ACP:malonyl-[acyl-carrier-protein] C-acyltransferase (decarboxylating) | Malonyl-acyl-carrierprotein- + 10-methyl-dodecanoyl-ACP → CO2 + ACP + 12-methyl-3-oxo-tetra-decanoyl-ACP | cytosol | 2.3.1.0 | RRADSPS_RS05185 and RRADSPS_RS06975 and RRADSPS_RS06950 | -
12-methyl-3-oxo-tetra-decanoyl-ACP:NADP+ oxidoreductase | NADPH + H+ + 12-methyl-3-oxo-tetra-decanoyl-ACP ⇌ NADP + 12-methyl-3-hydroxy-tetra-decanoyl-ACP | cytosol | 1.1.1.0 | RRADSPS_RS14240 and RRADSPS_RS03095 and RRADSPS_RS02325 and RRADSPS_RS13305 and RRADSPS_RS08575 and RRADSPS_RS04640 and RRADSPS_RS08570 and RRADSPS_RS06965 and RRADSPS_RS14965 and RRADSPS_RS05755 and RRADSPS_RS02960 and RRADSPS_RS11305 | -
12-methyl-3-hydroxy-tetra-decanoyl-ACP hydro-lyase | 12-methyl-3-hydroxy-tetra-decanoyl-ACP → H2O + 12-methyl-trans-tetra-dec-2-enoyl-ACP | cytosol | 4.2.1.0 | - | -
12-methyl-trans-tetra-dec-2-enoyl-ACP:NAD+ oxidoreductase (A-specific) | NADH + H+ + 12-methyl-trans-tetra-dec-2-enoyl-ACP → NAD + 12-methyl-tetra-decanoyl-ACP | cytosol | 1.3.1.0 | RRADSPS_RS03680 | -
12-methyl-tetra-decanoyl-ACP:malonyl-[acyl-carrier-protein] C-acyltransferase (decarboxylating) | Malonyl-acyl-carrierprotein- + 12-methyl-tetra-decanoyl-ACP → CO2 + ACP + 14-methyl-3-oxo-hexa-decanoyl-ACP | cytosol | 2.3.1.0 | RRADSPS_RS05185 and RRADSPS_RS06975 and RRADSPS_RS06950 | -
14-methyl-3-oxo-hexa-decanoyl-ACP:NADP+ oxidoreductase | NADPH + H+ + 14-methyl-3-oxo-hexa-decanoyl-ACP ⇌ NADP + 14-methyl-3-hydroxy-hexa-decanoyl-ACP | cytosol | 1.1.1.0 | RRADSPS_RS14240 and RRADSPS_RS03095 and RRADSPS_RS02325 and RRADSPS_RS13305 and RRADSPS_RS08575 and RRADSPS_RS04640 and RRADSPS_RS08570 and RRADSPS_RS06965 and RRADSPS_RS14965 and RRADSPS_RS05755 and RRADSPS_RS02960 and RRADSPS_RS11305 | -
14-methyl-3-hydroxy-hexa-decanoyl-ACP hydro-lyase | 14-methyl-3-hydroxy-hexa-decanoyl-ACP → H2O + 14-methyl-trans-hexa-dec-2-enoyl-ACP | cytosol | 4.2.1.0 | - | -
14-methyl-trans-hexa-dec-2-enoyl-ACP:NAD+ oxidoreductase (A-specific) | NADH + H+ + 14-methyl-trans-hexa-dec-2-enoyl-ACP → NAD + 14-methyl-hexa-decanoyl-ACP | cytosol | 1.3.1.0 | RRADSPS_RS03680 | -
anteisoheptadecanoyl-lipoteichoic acid synthesis (n=24), linked, N-acetylglucosamine substituted | 24 UDP-N-acetylglucosamine + Anteisoheptadecanoyllipoteichoic acid (n=24), linked, unsubstituted ⇌ 24 UDP + Anteisoheptadecanoyllipoteichoic acid (n=24), linked, N-acetyl-D-glucosamine | cytosol | 2.7.8.- | RRADSPS_RS01190 | -
citrate hydroxymutase | Citrate ⇌ Isocitrate | cytosol | 4.2.1.3 | RRADSPS_RS11260 | -
(S,S)-Butane-2,3-diol:NAD+ oxidoreductase | NAD + (S,S)-2,3-Butanediol ⇌ NADH + H+ + (S)-Acetoin | cytosol | - | RRADSPS_RS02915 or RRADSPS_RS02905 | -
DNA replication | → DNA replication | cytosol | - | RRADSPS_RS00285 and RRADSPS_RS05260 and RRADSPS_RS02535 and RRADSPS_RS12865 and RRADSPS_RS00515 and RRADSPS_RS02300 and RRADSPS_RS08775 and RRADSPS_RS00270 and RRADSPS_RS16255 and RRADSPS_RS06985 and RRADSPS_RS07405 and RRADSPS_RS00005 and RRADSPS_RS00025 and RRADSPS_RS00010 and RRADSPS_RS03540 and RRADSPS_RS08790 and RRADSPS_RS07580 and RRADSPS_RS07275 | -
aminopeptidase | H2O + gly-asp-L ⇌ Glycine + L-Aspartate | cytosol | 3.4.13.18 | RRADSPS_RS09685 or RRADSPS_RS12470 | -
Gly-Phe aminopeptidase | H2O + Gly-Phe ⇌ Glycine + L-Phenylalanine | cytosol | 3.4.11.2 | RRADSPS_RS09685 or RRADSPS_RS12470 | -
aminopeptidase | H2O + L-alanylglycine ⇌ Glycine + L-Alanine | cytosol | 3.4.13.18 | RRADSPS_RS09685 or RRADSPS_RS12470 | -
Gly-Try aminopeptidase | H2O + Gly-Tyr ⇌ Glycine + L-Tyrosine | cytosol | 3.4.11.2 | RRADSPS_RS09685 or RRADSPS_RS12470 | -
aminopeptidase | H2O + Gly-Gln ⇌ Glycine + L-Glutamine | cytosol | 3.4.13.18 | RRADSPS_RS09685 or RRADSPS_RS12470 | -
Gly-Cys aminopeptidase | H2O + Gly-Cys ⇌ Glycine + L-Cysteine | cytosol | 3.4.11.2 | RRADSPS_RS09685 or RRADSPS_RS12470 | -
methionyl aminopeptidase | H2O + gly-glu-L ⇌ L-Glutamate + Glycine | cytosol | - | RRADSPS_RS09685 or RRADSPS_RS12470 | -
10-Formyltetrahydrofolate:L-glutamate ligase (ADP-forming) | ATP + L-Glutamate + 10-Formyltetrahydrofolate → ADP + Phosphate + H+ + 10-Formyl-THF-L-glutamate | cytosol | 6.3.2.12, 6.3.2.17 | RRADSPS_RS07755 | -
methionyl aminopeptidase | H2O + ala-L-glu-L ⇌ L-Glutamate + L-Alanine | cytosol | - | RRADSPS_RS09685 or RRADSPS_RS12470 | -
4-Hydroxy-L-glutamate:2-oxoglutarate aminotransferase | 2-Oxoglutarate + 4-Hydroxy-L-glutamate ⇌ L-Glutamate + 4-Hydroxy-2-oxoglutarate | cytosol | 2.6.1.23 | RRADSPS_RS08495 | -
gamma-glutamyltranspeptidase family protein | L-Glutamate + H+ + L-3-Cyanoalanine → H2O + CO2 + gamma-Glutamyl-3-aminopropiononitrile | cytosol | 2.3.2.2 | RRADSPS_RS06220 and RRADSPS_RS12545 and RRADSPS_RS15335 and RRADSPS_RS11485 | -
methionyl aminopeptidase | H2O + ala-L-Thr-L ⇌ L-Alanine + L-Threonine | cytosol | - | RRADSPS_RS09685 or RRADSPS_RS12470 | -
aminopeptidase | H2O + Ala-Gln ⇌ L-Alanine + L-Glutamine | cytosol | 3.4.13.18 | RRADSPS_RS09685 or RRADSPS_RS12470 | -
aminopeptidase | H2O + ala-L-asp-L ⇌ L-Alanine + L-Aspartate | cytosol | 3.4.13.18 | RRADSPS_RS09685 or RRADSPS_RS12470 | -
aminopeptidase | H2O + Ala-His ⇌ L-Alanine + L-Histidine | cytosol | 3.4.13.18 | RRADSPS_RS09685 or RRADSPS_RS12470 | -
methionyl aminopeptidase | H2O + H+ + met-L-ala-L ⇌ L-Alanine + L-Methionine | cytosol | - | RRADSPS_RS09685 or RRADSPS_RS12470 | -
aminopeptidase | H2O + Gly-Met ⇌ Glycine + L-Methionine | cytosol | 3.4.13.18 | RRADSPS_RS09685 or RRADSPS_RS12470 | -
Gly-Leu aminopeptidase | H2O + Gly-Leu ⇌ Glycine + L-Leucine | cytosol | 3.4.11.2 | RRADSPS_RS09685 or RRADSPS_RS12470 | -
methionyl aminopeptidase | H2O + gly-asn-L ⇌ Glycine + L-Asparagine | cytosol | - | RRADSPS_RS09685 or RRADSPS_RS12470 | -
NAD kinase (dTTP) | NAD + TTP ⇌ NADP + H+ + dTDP | cytosol | 2.7.1.23 | RRADSPS_RS07325 | -
palmitoyl-lipoteichoic acid synthesis (n=24), linked, N-acetylglucosamine substituted | 24 UDP-N-acetylglucosamine + Palmitoyllipoteichoic acid (n=24), linked, unsubstituted ⇌ 24 UDP + Palmitoyllipoteichoic acid (n=24), linked, N-acetyl-D-glucosamine | cytosol | 2.7.8.- | RRADSPS_RS01190 | -
methionyl aminopeptidase | H2O + gly-pro-L → Glycine + L-Proline | cytosol | - | RRADSPS_RS09685 or RRADSPS_RS12470 | -
(S)-2-methylbutanoyl-CoA:oxygen 2,3-oxidoreductase | O2 + 2 2-Methylbutyryl-CoA → 2 H2O + 2 Tiglyl-CoA | cytosol | 1.3.99.2 | RRADSPS_RS10635 and RRADSPS_RS02120 | -
FACOAL150(anteiso) | ATP + CoA + fa4 → PPi + AMP + fa4coa | cytosol | 6.2.1.3 | RRADSPS_RS10380 and RRADSPS_RS09285 and RRADSPS_RS09230 and RRADSPS_RS03515 and RRADSPS_RS03170 and RRADSPS_RS13200 and RRADSPS_RS10530 and RRADSPS_RS08250 and RRADSPS_RS14150 and RRADSPS_RS14520 | -
anteisopentadecanoyl-lipoteichoic acid synthesis (n=24), linked, N-acetylglucosamine substituted | 24 UDP-N-acetylglucosamine + Anteisopentadecanoyllipoteichoic acid (n=24), linked, unsubstituted ⇌ 24 UDP + Anteisopentadecanoyllipoteichoic acid (n=24), linked, N-acetyl-D-glucosamine | cytosol | 2.7.8.- | RRADSPS_RS01190 | -
NCAIR synthetase and NCAIR mutase | ATP + H2CO3 + AIR → ADP + Phosphate + H+ + 5'-Phosphoribosyl-4-carboxy-5-aminoimidazole | cytosol | - | RRADSPS_RS14695 and RRADSPS_RS14690 | -
14-methyl-trans-pentadec-2-enoyl-ACP:NAD+ oxidoreductase (A-specific) | NADH + H+ + 14-methyl-trans-pentadec-2-enoyl-ACP → NAD + 14-methyl-pentadecanoyl-ACP | cytosol | 1.3.1.0 | RRADSPS_RS03680 | -
Acetyl-CoA:carbon-dioxide ligase (ADP-forming) | Acetyl-CoA + Carboxybiotin-carboxyl-carrier protein → Malonyl-CoA + Holo-[carboxylase] | cytosol | 6.4.1.2 | RRADSPS_RS02220 and RRADSPS_RS09435 and RRADSPS_RS09430 | -
10-methyl-trans-undec-2-enoyl-ACP:NAD+ oxidoreductase (A-specific) | NADH + H+ + 10-methyl-trans-undec-2-enoyl-ACP → NAD + 10-methyl-undecanoyl-ACP | cytosol | 1.3.1.0 | RRADSPS_RS03680 | -
10-methyl-undecanoyl-ACP:malonyl-[acyl-carrier-protein] C-acyltransferase (decarboxylating) | Malonyl-acyl-carrierprotein- + 10-methyl-undecanoyl-ACP → CO2 + ACP + 12-methyl-3-oxo-tridecanoyl-ACP | cytosol | 2.3.1.0 | RRADSPS_RS05185 and RRADSPS_RS06975 and RRADSPS_RS06950 | -
12-methyl-3-oxo-tridecanoyl-ACP:NADP+ oxidoreductase | NADPH + H+ + 12-methyl-3-oxo-tridecanoyl-ACP ⇌ NADP + 12-methyl-3-hydroxy-tridecanoyl-ACP | cytosol | 1.1.1.0 | RRADSPS_RS14240 and RRADSPS_RS03095 and RRADSPS_RS02325 and RRADSPS_RS13305 and RRADSPS_RS08575 and RRADSPS_RS04640 and RRADSPS_RS08570 and RRADSPS_RS06965 and RRADSPS_RS14965 and RRADSPS_RS05755 and RRADSPS_RS02960 and RRADSPS_RS11305 | -
6-methyl-trans-hept-2-enoyl-ACP:NAD+ oxidoreductase (A-specific) | NADH + H+ + 6-methyl-trans-hept-2-enoyl-ACP → NAD + 6-methyl-heptanoyl-ACP | cytosol | 1.3.1.0 | RRADSPS_RS03680 | -
6-methyl-heptanoyl-ACP:malonyl-[acyl-carrier-protein] C-acyltransferase (decarboxylating) | Malonyl-acyl-carrierprotein- + 6-methyl-heptanoyl-ACP → CO2 + ACP + 8-methyl-3-oxo-nonanoyl-ACP | cytosol | 2.3.1.0 | RRADSPS_RS05185 and RRADSPS_RS06975 and RRADSPS_RS06950 | -
8-methyl-3-oxo-nonanoyl-ACP:NADP+ oxidoreductase | NADPH + H+ + 8-methyl-3-oxo-nonanoyl-ACP ⇌ NADP + 8-methyl-3-hydroxy-nonanoyl-ACP | cytosol | 1.1.1.0 | RRADSPS_RS14240 and RRADSPS_RS03095 and RRADSPS_RS02325 and RRADSPS_RS13305 and RRADSPS_RS08575 and RRADSPS_RS04640 and RRADSPS_RS08570 and RRADSPS_RS06965 and RRADSPS_RS14965 and RRADSPS_RS05755 and RRADSPS_RS02960 and RRADSPS_RS11305 | -
guanylate kinase (GMP:dATP) | H+ + dATP + GMP ⇌ GDP + dADP | cytosol | - | RRADSPS_RS07425 | -
RNA transcription | → RNA transcription | cytosol | - | RRADSPS_RS12355 and RRADSPS_RS09825 and RRADSPS_RS06085 and RRADSPS_RS13975 and RRADSPS_RS06980 and RRADSPS_RS07015 and RRADSPS_RS02505 and RRADSPS_RS01860 and RRADSPS_RS03845 and RRADSPS_RS04800 and RRADSPS_RS07105 and RRADSPS_RS09655 | -
aldehyde dehydrogenase (aminoacetaldehyde, NAD) | H2O + NAD + Aminoacetaldehyde → NADH + Glycine + 2 H+ | cytosol | - | RRADSPS_RS13165 and RRADSPS_RS12000 and RRADSPS_RS10485 and RRADSPS_RS03145 | -
aminopeptidase | H2O + Ala-Leu → L-Alanine + L-Leucine | cytosol | 3.4.13.18 | RRADSPS_RS09685 or RRADSPS_RS12470 | -
FACOAL170(anteiso) | ATP + CoA + fa12 → PPi + AMP + fa12coa | cytosol | 6.2.1.3 | RRADSPS_RS10380 and RRADSPS_RS14520 and RRADSPS_RS09285 and RRADSPS_RS03170 and RRADSPS_RS09230 and RRADSPS_RS03515 and RRADSPS_RS13200 and RRADSPS_RS10530 and RRADSPS_RS14150 and RRADSPS_RS08250 | -
Protein biosynthesis | → Protein biosynthesis | cytosol | - | RRADSPS_RS03660 and RRADSPS_RS06415 and RRADSPS_RS03555 and RRADSPS_RS06800 and RRADSPS_RS09710 and RRADSPS_RS09725 and RRADSPS_RS03655 and RRADSPS_RS13980 and RRADSPS_RS03560 and RRADSPS_RS07655 and RRADSPS_RS08045 and RRADSPS_RS06840 and RRADSPS_RS05700 and RRADSPS_RS09660 and RRADSPS_RS09845 and RRADSPS_RS09735 and RRADSPS_RS06445 and RRADSPS_RS09670 and RRADSPS_RS09765 and RRADSPS_RS09730 and RRADSPS_RS09785 and RRADSPS_RS09790 and RRADSPS_RS07000 and RRADSPS_RS07140 and RRADSPS_RS09795 and RRADSPS_RS01890 and RRADSPS_RS09650 and RRADSPS_RS02710 and RRADSPS_RS07695 and RRADSPS_RS09720 and RRADSPS_RS00695 and RRADSPS_RS06385 and RRADSPS_RS09800 and RRADSPS_RS07700 and RRADSPS_RS09840 and RRADSPS_RS06400 and RRADSPS_RS09705 and RRADSPS_RS09775 and RRADSPS_RS07765 and RRADSPS_RS09905 and RRADSPS_RS09745 and RRADSPS_RS09755 and RRADSPS_RS09985 and RRADSPS_RS09780 and RRADSPS_RS06700 and RRADSPS_RS09815 and RRADSPS_RS07395 and RRADSPS_RS11455 and RRADSPS_RS13920 and RRADSPS_RS06420 and RRADSPS_RS08085 and RRADSPS_RS09770 and RRADSPS_RS09910 and RRADSPS_RS09835 and RRADSPS_RS09665 and RRADSPS_RS09760 and RRADSPS_RS09675 and RRADSPS_RS09620 and RRADSPS_RS09750 and RRADSPS_RS09700 and RRADSPS_RS05190 and RRADSPS_RS09820 and RRADSPS_RS07020 and RRADSPS_RS09715 and RRADSPS_RS03565 and RRADSPS_RS09740 and RRADSPS_RS09615 | -
ATP:D-fructose 6-phosphotransferase | ATP + D-Fructose ⇌ ADP + H+ + D-fructose-6-phosphate | cytosol | 2.7.1.1, 2.7.1.4 | RRADSPS_RS02630 | -
D-mannose-6-phosphate aldose-ketose-isomerase | D-mannose-6-phosphate ⇌ D-fructose-6-phosphate | cytosol | 5.3.1.8 | RRADSPS_RS13655 | -
D-glucose-6-phosphate aldose-ketose-isomerase | D-glucose-6-phosphate ⇌ D-fructose-6-phosphate | cytosol | 5.3.1.9 | RRADSPS_RS15175 | -
teichuronic acid (n=45), unlinked, GalNAc-GlcA repeated | 45 UDPglucuronate + 45 UDP-N-acetyl-D-galactosamine ⇌ 45 UDP + 45 UMP + teichuronic acid (GlcA + GalNac, 45 repeating unit) | cytosol | - | RRADSPS_RS16170 | -
2-Acetolactate methylmutase | ALCTT ⇌ 2-Oxo-3-hydroxyisovalerate | cytosol | 5.4.99.3 | RRADSPS_RS01100 | -
3-Oxooctodecanoyl-ACP:malonyl-[acyl-carrier-protein] C-acyltransferase (decarboxylating) | hexadecanoyl-acp + Malonyl-acyl-carrierprotein- → CO2 + ACP + 3-Oxooctodecanoyl-ACP | cytosol | 2.3.1.0 | RRADSPS_RS05185 and RRADSPS_RS06975 and RRADSPS_RS06950 | -
3-Hydroxyoctodecanoyl-ACP:NADP+ oxidoreductase | NADPH + H+ + 3-Oxooctodecanoyl-ACP ⇌ NADP + 3-Hydroxyoctodecanoyl-ACP | cytosol | 1.1.1.0 | RRADSPS_RS06965 and RRADSPS_RS14240 and RRADSPS_RS03095 and RRADSPS_RS02325 and RRADSPS_RS13305 and RRADSPS_RS08575 and RRADSPS_RS04640 and RRADSPS_RS08570 and RRADSPS_RS11305 and RRADSPS_RS14965 and RRADSPS_RS05755 and RRADSPS_RS02960 | -
isopentadecanoyl-lipoteichoic acid synthesis (n=24), linked, N-acetylglucosamine substituted | 24 UDP-N-acetylglucosamine + Isopentadecanoyllipoteichoic acid (n=24), linked, unsubstituted ⇌ 24 UDP + Isopentadecanoyllipoteichoic acid (n=24), linked, N-acetyl-D-glucosamine | cytosol | 2.7.8.- | RRADSPS_RS01190 | -
rxn04132 | H2O + 5-Hydroxyisourate → CO2 + H+ + (R)-Allantoin | cytosol | - | - | -
isoheptadecanoyl-lipoteichoic acid synthesis (n=24), linked, N-acetylglucosamine substituted | 24 UDP-N-acetylglucosamine + Isoheptadecanoyllipoteichoic acid (n=24), linked, unsubstituted ⇌ 24 UDP + Isoheptadecanoyllipoteichoic acid (n=24), linked, N-acetyl-D-glucosamine | cytosol | 2.7.8.- | RRADSPS_RS01190 | -
FACOAL140(ISO) | ATP + CoA + fa1 → PPi + AMP + fa1coa | cytosol | 6.2.1.3 | RRADSPS_RS10380 and RRADSPS_RS03170 and RRADSPS_RS03515 and RRADSPS_RS09230 and RRADSPS_RS09285 and RRADSPS_RS13200 and RRADSPS_RS10530 and RRADSPS_RS08250 and RRADSPS_RS14150 and RRADSPS_RS14520 | -
beta-glucosidase (methyl-alpha-D-glucoside) | H2O + alpha-Methyl-D-glucoside ⇌ D-Glucose + Methanol | cytosol | 3.2.1.21 | RRADSPS_RS09185 and RRADSPS_RS00245 | -
beta-glucosidase | H2O + beta-Methylglucoside ⇌ D-Glucose + Methanol | cytosol | 3.2.1.21 | RRADSPS_RS09185 and RRADSPS_RS00245 | -
4-methyl-trans-pent-2-enoyl-ACP:NAD+ oxidoreductase (A-specific) | NADH + H+ + 4-methyl-trans-pent-2-enoyl-ACP → NAD + 4-methyl-pentanoyl-ACP | cytosol | 1.3.1.0 | RRADSPS_RS03680 | -
4-methyl-pentanoyl-ACP:malonyl-[acyl-carrier-protein] C-acyltransferase (decarboxylating) | Malonyl-acyl-carrierprotein- + 4-methyl-pentanoyl-ACP → CO2 + ACP + 6-methyl-3-oxo-heptanoyl-ACP | cytosol | 2.3.1.0 | RRADSPS_RS05185 and RRADSPS_RS06975 and RRADSPS_RS06950 | -
6-methyl-3-oxo-heptanoyl-ACP:NADP+ oxidoreductase | NADPH + H+ + 6-methyl-3-oxo-heptanoyl-ACP ⇌ NADP + 6-methyl-3-hydroxy-heptanoyl-ACP | cytosol | 1.1.1.0 | RRADSPS_RS14240 and RRADSPS_RS03095 and RRADSPS_RS02325 and RRADSPS_RS13305 and RRADSPS_RS08575 and RRADSPS_RS04640 and RRADSPS_RS08570 and RRADSPS_RS06965 and RRADSPS_RS14965 and RRADSPS_RS05755 and RRADSPS_RS02960 and RRADSPS_RS11305 | -
12-methyl-trans-tridec-2-enoyl-ACP:NAD+ oxidoreductase (A-specific) | NADH + H+ + 12-methyl-trans-tridec-2-enoyl-ACP → NAD + 12-methyl-tridecanoyl-ACP | cytosol | 1.3.1.0 | RRADSPS_RS03680 | -
12-methyl-tridecanoyl-ACP:malonyl-[acyl-carrier-protein] C-acyltransferase (decarboxylating) | Malonyl-acyl-carrierprotein- + 12-methyl-tridecanoyl-ACP → CO2 + ACP + 14-methyl-3-oxo-pentadecanoyl-ACP | cytosol | 2.3.1.0 | RRADSPS_RS05185 and RRADSPS_RS06975 and RRADSPS_RS06950 | -
14-methyl-3-oxo-pentadecanoyl-ACP:NADP+ oxidoreductase | NADPH + H+ + 14-methyl-3-oxo-pentadecanoyl-ACP ⇌ NADP + 14-methyl-3-hydroxy-pentadecanoyl-ACP | cytosol | 1.1.1.0 | RRADSPS_RS06965 and RRADSPS_RS14240 and RRADSPS_RS03095 and RRADSPS_RS02325 and RRADSPS_RS13305 and RRADSPS_RS08575 and RRADSPS_RS04640 and RRADSPS_RS08570 and RRADSPS_RS11305 and RRADSPS_RS14965 and RRADSPS_RS05755 and RRADSPS_RS02960 | -
Glycerone phosphate phosphohydrolase (alkaline optimum) | H2O + Glycerone-phosphate → Phosphate + Glycerone | cytosol | 3.1.3.1, 3.1.3.2 | RRADSPS_RS15960 and RRADSPS_RS16210 and RRADSPS_RS16575 and RRADSPS_RS16405 and RRADSPS_RS01620 | -
glycerol-3-phosphate: acyl-coa acyltransferase (16:0) | H+ + Glycerol-3-phosphate + Palmitoyl-CoA → CoA + 1-hexadecanoyl-sn-glycerol 3-phosphate | cytosol | 2.3.1.15 | RRADSPS_RS06945 and RRADSPS_RS09575 | -
palmitoyl-1-acylglycerol-3-phosphate O-acyltransferase | Palmitoyl-CoA + 1-hexadecanoyl-sn-glycerol 3-phosphate → CoA + 1,2-dihexadecanoyl-sn-glycerol 3-phosphate | cytosol | 2.3.1.51 | RRADSPS_RS07255 | -
4a-hydroxytetrahydrobiopterin hydro-lyase | 4a-Hydroxytetrahydrobiopterin ⇌ H2O + Dihydrobiopterin | cytosol | 4.2.1.96 | RRADSPS_RS09160 | -
FACOAL170(ISO) | ATP + CoA + fa11 → PPi + AMP + fa11coa | cytosol | 6.2.1.3 | RRADSPS_RS10380 and RRADSPS_RS03515 and RRADSPS_RS09285 and RRADSPS_RS09230 and RRADSPS_RS03170 and RRADSPS_RS13200 and RRADSPS_RS10530 and RRADSPS_RS08250 and RRADSPS_RS14150 and RRADSPS_RS14520 | -
stearoyl-lipoteichoic acid synthesis (n=24), linked, N-acetylglucosamine substituted | 24 UDP-N-acetylglucosamine + Stearoyllipoteichoic acid (n=24), linked, unsubstituted ⇌ 24 UDP + Stearoyllipoteichoic acid (n=24), linked, N-acetyl-D-glucosamine | cytosol | 2.7.8.- | RRADSPS_RS01190 | -
FACOAL150(ISO) | ATP + CoA + fa3 → PPi + AMP + fa3coa | cytosol | 6.2.1.3 | RRADSPS_RS10380 and RRADSPS_RS03515 and RRADSPS_RS03170 and RRADSPS_RS09285 and RRADSPS_RS09230 and RRADSPS_RS13200 and RRADSPS_RS10530 and RRADSPS_RS08250 and RRADSPS_RS14150 and RRADSPS_RS14520 | -
Dihydrolipoamide:NAD+ oxidoreductase | NAD + Dihydrolipoamide ⇌ NADH + H+ + Lipoamide | cytosol | 1.8.1.4 | RRADSPS_RS01970 | -
isohexadecanoyl-lipoteichoic acid synthesis (n=24), linked, N-acetylglucosamine substituted | 24 UDP-N-acetylglucosamine + Isohexadecanoyllipoteichoic acid (n=24), linked, unsubstituted ⇌ 24 UDP + Isohexadecanoyllipoteichoic acid (n=24), linked, N-acetyl-D-glucosamine | cytosol | 2.7.8.- | RRADSPS_RS01190 | -
8-methyl-trans-non-2-enoyl-ACP:NAD+ oxidoreductase (A-specific) | NADH + H+ + 8-methyl-trans-non-2-enoyl-ACP → NAD + 8-methyl-nonanoyl-ACP | cytosol | 1.3.1.0 | RRADSPS_RS03680 | -
8-methyl-nonanoyl-ACP:malonyl-[acyl-carrier-protein] C-acyltransferase (decarboxylating) | Malonyl-acyl-carrierprotein- + 8-methyl-nonanoyl-ACP → CO2 + ACP + 10-methyl-3-oxo-undecanoyl-ACP | cytosol | 2.3.1.0 | RRADSPS_RS05185 and RRADSPS_RS06975 and RRADSPS_RS06950 | -
10-methyl-3-oxo-undecanoyl-ACP:NADP+ oxidoreductase | NADPH + H+ + 10-methyl-3-oxo-undecanoyl-ACP ⇌ NADP + 10-methyl-3-hydroxy-undecanoyl-ACP | cytosol | 1.1.1.0 | RRADSPS_RS06965 and RRADSPS_RS14240 and RRADSPS_RS03095 and RRADSPS_RS02325 and RRADSPS_RS13305 and RRADSPS_RS08575 and RRADSPS_RS04640 and RRADSPS_RS08570 and RRADSPS_RS11305 and RRADSPS_RS14965 and RRADSPS_RS05755 and RRADSPS_RS02960 | -
1,4-alpha-glucan-branching enzyme | Phosphate + Glycogen ⇌ Glucose-1-phosphate + glycogen(n-1) | cytosol | - | RRADSPS_RS00875 | -
rxn04133 | H2O + 5-Hydroxyisourate → CO2 + H+ + Allantoin | cytosol | - | - | -
Allantoin amidohydrolase | H2O + Allantoin ⇌ Allantoate | cytosol | 3.5.2.5 | RRADSPS_RS06565 | -
Acetamide amidohydrolase | H2O + Acetamide → NH3 + Acetate | cytosol | 3.5.1.4 | RRADSPS_RS06195 | -
myristoyl-lipoteichoic acid synthesis (n=24), linked, N-acetylglucosamine substituted | 24 UDP-N-acetylglucosamine + Myristoyllipoteichoic acid (n=24), linked, unsubstituted ⇌ 24 UDP + Myristoyllipoteichoic acid (n=24), linked, N-acetyl-D-glucosamine | cytosol | 2.7.8.- | RRADSPS_RS01190 | -
trans-Octodec-2-enoyl-ACP:NAD+ oxidoreductase (A-specific) | NADH + H+ + trans-Octodec-2-enoyl-ACP → NAD + Octodecanoyl-ACP | cytosol | 1.3.1.0 | RRADSPS_RS03680 | -
2-Methylpropanoyl-CoA:oxygen 2,3-oxidoreductase | O2 + 2 Isobutyryl-CoA → 2 H2O + 2 Methacrylyl-CoA | cytosol | 1.3.99.2 | RRADSPS_RS02120 and RRADSPS_RS10635 | -
isotetradecanoyl-lipoteichoic acid synthesis (n=24), linked, N-acetylglucosamine substituted | 24 UDP-N-acetylglucosamine + Isotetradecanoyllipoteichoic acid (n=24), linked, unsubstituted ⇌ 24 UDP + Isotetradecanoyllipoteichoic acid (n=24), linked, N-acetyl-D-glucosamine | cytosol | 2.7.8.- | RRADSPS_RS01190 | -
Adenosine 3',5'-bisphosphate 3'-phosphohydrolase | H2O + Adenosine 3-5-bisphosphate → Phosphate + AMP | cytosol | 3.1.3.7 | - | -
2-octaprenyl-6-methoxyphenol hydroxylase | O2 + 2-Octaprenyl-6-methoxyphenol → H2O + 2-Octaprenyl-6-methoxy-1,4-benzoquinone | cytosol | - | - | -
stearoyl-cardiolipin synthase | 2 Phosphatidylglycerol dioctadecanoyl → Glycerol + Stearoylcardiolipin (B. subtilis) | cytosol | - | - | -
rxn12008 | Isopentenyldiphosphate + all-trans-Heptaprenyl diphosphate → PPi + H+ + Farnesylfarnesylgeraniol | cytosol | 2.5.1.- | - | -
peptide-methionine:thioredoxin-disulfide S-oxidoreductase | H2O + trdox + Peptide-L-methionine ⇌ trdrd + Peptide-L-methionine (R)-S-oxide | cytosol | 1.8.4.12 | RRADSPS_RS11205 | -
hydrogen peroxide reductase (thioredoxin) | H2O2 + trdrd → 2 H2O + trdox | cytosol | 1.11.1.- | RRADSPS_RS02565 | -
2-Acetolactate pyruvate-lyase (carboxylating) | TPP + ALCTT ⇌ Pyruvate + 2-Hydroxyethyl-ThPP | cytosol | 2.2.1.6 | RRADSPS_RS13215 and RRADSPS_RS01115 | -
3-deoxy-D-manno-octulosonate D-arabinose-lyase (pyruvate-forming) | Pyruvate + D-Arabinose → KDO | cytosol | 4.1.2.23 | - | -
(S)-2-Aceto-2-hydroxybutanoate pyruvate-lyase (carboxylating) | 2-Oxobutyrate + 2-Hydroxyethyl-ThPP ⇌ TPP + 2-Aceto-2-hydroxybutanoate | cytosol | 2.2.1.6 | RRADSPS_RS13215 and RRADSPS_RS01115 | -
Spermidine synthase | S-Adenosyl-L-methionine + Putrescine → CO2 + 5-Methylthioadenosine + Spermidine | cytosol | - | - | -
S-Adenosyl-L-methionine hydrolase | H+ + 5-Methylthioadenosine + L-Homoserine → H2O + S-Adenosyl-L-methionine | cytosol | 3.3.1.2 | - | -